AGORA2 Streptococcus agalactiae GB00923: genome-scale metabolic model of Streptococcus agalactiae GB00923 (version 2.01)
AGORA2 reconstructs the metabolism of human-associated microbes: drafts from KBase/ModelSEED refined with the DEMETER pipeline (Heinken et al. 2023, PMID 36658342).

The model has 2185 reactions, 1968 metabolites and 872 genes. Metabolites by compartment: cytosol 1505, extracellular space 463.

Subsystems (reactions, genes):
- Exchange/demand reaction: 477, 123
- Transport, extracellular: 470, 126
- Drug metabolism: 174, 3
- Glycerophospholipid metabolism: 128, 40
- Fatty acid synthesis: 120, 9
- Nucleotide interconversion: 70, 50
- Cell wall biosynthesis: 60, 33
- Glycolysis/gluconeogenesis: 34, 45
- Folate metabolism: 28, 27
- Xenobiotics metabolism: 26, 22
- Methionine and cysteine metabolism: 23, 30
- Pyruvate metabolism: 23, 38
- Pyrimidine synthesis: 22, 18
- Ubiquinone and other terpenoid-quinone biosynthesis: 20, 2
- Pentose phosphate pathway: 19, 28
- Aminosugar metabolism: 19, 25
- Starch and sucrose metabolism: 19, 12
- Arginine and proline metabolism: 18, 25
- Pentose and glucuronate interconversions: 18, 23
- Peptide metabolism: 18, 2
- Fructose and mannose metabolism: 16, 24
- Glycine, serine, alanine, and threonine metabolism: 16, 19
- Flavonoid, isoflavonoid, and polyphenol metabolism: 16, 12
- Purine catabolism: 14, 16
- NAD metabolism: 14, 17
- Vitamin B2 metabolism: 13, 15
- Histidine metabolism: 13, 7
- Reactions with no subsystem: 13, 19
- Pyrimidine catabolism: 12, 13
- Valine, leucine, and isoleucine metabolism: 12, 6
- Fatty acid oxidation: 11, 11
- Purine synthesis: 11, 11
- Phenylalanine metabolism: 11, 15
- CoA synthesis: 10, 11
- Vitamin B12 metabolism: 10, 0
- Miscellaneous: 10, 14
- Thiamine metabolism: 10, 18
- Alanine and aspartate metabolism: 8, 8
- Terpenoid backbone biosynthesis: 8, 6
- Galactose metabolism: 8, 9
- Propanoate metabolism: 7, 15
- Beta-alanine metabolism: 7, 11
- Heme synthesis: 7, 1
- Squalene and cholesterol synthesis: 7, 14
- Tryptophan metabolism: 6, 6
- Inositol phosphate metabolism: 6, 5
- Lysine metabolism: 5, 4
- Butanoate metabolism: 5, 10
- Sulfur metabolism: 5, 11
- Glutamate metabolism: 5, 5
- Glutathione metabolism: 5, 6
- Urea cycle: 5, 5
- Glyoxylate and dicarboxylate metabolism: 5, 6
- Vitamin B6 metabolism: 5, 4
- Tyrosine metabolism: 4, 8
- Nucleotide salvage pathway: 4, 9
- Nucleotide sugar metabolism: 4, 9
- Cholesterol metabolism: 4, 3
- O-glycan degradation: 4, 1
- Vitamin A metabolism: 4, 7
- Tetrahydrobiopterin metabolism: 3, 3
- Bile acid metabolism: 3, 8
- Geraniol degradation: 3, 5
- Fatty acid biosynthesis: 3, 1
- Benzoate degradation: 2, 3
- Zeatin biosynthesis: 2, 2
- Toluene degradation: 2, 2
- Plant polysaccharide degradation: 2, 2
- N-glycan degradation: 2, 1
- Ascorbate and aldarate metabolism: 2, 4
- Biotin metabolism: 2, 5
- Atrazine degradation: 2, 4
- C5-branched dibasic acid metabolism: 2, 4
- tRNA Charging: 2, 1
- Lipopolysaccharide biosynthesis: 2, 3
- Histone phosphorylation: 2, 4
- Limonene and pinene degradation: 2, 2
- Unassigned: 2, 6
- Selenoamino acid metabolism: 2, 4
- ROS detoxification: 2, 2
- Taurine and hypotaurine metabolism: 2, 4
- Others: 2, 6
- Carbon fixation pathways in prokaryotes: 1, 1
- Steroid metabolism: 1, 1
- Sphingolipid metabolism: 1, 2
- Biosynthesis of siderophore group nonribosomal peptides: 1, 3
- Primary amine metabolism: 1, 5
- Citric acid cycle: 1, 2
- Cyanoamino acid metabolism: 1, 3
- Oxidative phosphorylation: 1, 2
- Lipoate metabolism: 1, 2
- CoA catabolism: 1, 1
- Bile acid synthesis: 1, 4